One subsystem of EMBL GEMs Bartonella bacilliformis Ver097, a genome-scale metabolic model of Bartonella bacilliformis Ver097: 15 reactions and 15 genes.
The model file names no subsystems; reactions are grouped by the subsystem or pathway that their identifiers have in BiGG, VMH, KEGG or MetaCyc, so a group may be only a fragment of its pathway.

1. Acetyl-CoA carboxylase, EC 6.4.1.2
   Acetyl-CoA + ATP + Bicarbonate -> ADP + H+ + Malonyl-CoA + Phosphate  (cytosol)
   Genes: WP_041848982.1 and WP_041849042.1 and WP_041849572.1 and WP_041849573.1

2. Malonyl-CoA-ACP transacylase, EC 2.3.1.86
   Acyl carrier protein + Malonyl-CoA <-> CoA + Malonyl-[acyl-carrier protein]  (cytosol)
   Genes: WP_041849368.1

3. Fatty acid biosynthesis (n-C12:0)
   Acetoacetyl-ACP + 14 H+ + 4 Malonyl-[acyl-carrier protein] + 10 NADPH -> 4 Acyl carrier protein + 4 CO2 + Dodecanoyl-ACP (n-C12:0ACP) + 5 H2O + 10 NADP+  (cytosol)
   Genes: (WP_041848912.1 and WP_041848913.1 and WP_041849283.1 and WP_041849369.1) or (WP_041848912.1 and WP_041849283.1 and WP_041849369.1 and WP_041849371.1) or (WP_041848913.1 and WP_041849283.1 and WP_041849369.1 and WP_041849439.1) or (WP_041849283.1 and WP_041849369.1 and WP_041849371.1 and WP_041849439.1)

4. Acetyl-CoA ACP transacylase, EC 2.3.1.86
   Acyl carrier protein + Acetyl-CoA <-> Acetyl-ACP + CoA  (cytosol)
   Genes: WP_041848913.1 or WP_041849371.1 or WP_041849476.1 or (WP_041849370.1 and WP_041849476.1)

5. Beta-ketoacyl-ACP synthase, EC 2.3.1.86
   Acetyl-ACP + H+ + Malonyl-[acyl-carrier protein] -> Acyl carrier protein + Acetoacetyl-ACP + CO2  (cytosol)
   Genes: WP_041848913.1 or WP_041849371.1 or WP_041849476.1 or WP_052472879.1

6. Fatty acid biosynthesis (n-C14:0)
   Acetoacetyl-ACP + 17 H+ + 5 Malonyl-[acyl-carrier protein] + 12 NADPH -> 5 Acyl carrier protein + 5 CO2 + 6 H2O + Myristoyl-ACP (n-C14:0ACP) + 12 NADP+  (cytosol)
   Genes: (WP_041848912.1 and WP_041848913.1 and WP_041849283.1 and WP_041849369.1) or (WP_041848912.1 and WP_041849283.1 and WP_041849369.1 and WP_041849371.1) or (WP_041848913.1 and WP_041849283.1 and WP_041849369.1 and WP_041849439.1) or (WP_041849283.1 and WP_041849369.1 and WP_041849371.1 and WP_041849439.1)

7. Fatty acid biosynthesis (n-C14:1)
   Acetoacetyl-ACP + 16 H+ + 5 Malonyl-[acyl-carrier protein] + 11 NADPH -> 5 Acyl carrier protein + 5 CO2 + 6 H2O + 11 NADP+ + Cis-tetradec-7-enoyl-[acyl-carrier protein] (n-C14:1)  (cytosol)
   Genes: WP_041848912.1 and WP_041848913.1 and WP_041849283.1 and WP_041849369.1 and WP_041849439.1

8. Fatty acid biosynthesis (n-C16:0)
   Acetoacetyl-ACP + 20 H+ + 6 Malonyl-[acyl-carrier protein] + 14 NADPH -> 6 Acyl carrier protein + 6 CO2 + 7 H2O + 14 NADP+ + Palmitoyl-ACP (n-C16:0ACP)  (cytosol)
   Genes: (WP_041848912.1 and WP_041848913.1 and WP_041849283.1 and WP_041849369.1) or (WP_041848912.1 and WP_041849283.1 and WP_041849369.1 and WP_041849371.1) or (WP_041848913.1 and WP_041849283.1 and WP_041849369.1 and WP_041849439.1) or (WP_041849283.1 and WP_041849369.1 and WP_041849371.1 and WP_041849439.1)

9. Fatty acid biosynthesis (n-C16:1)
   Acetoacetyl-ACP + 19 H+ + 6 Malonyl-[acyl-carrier protein] + 13 NADPH -> 6 Acyl carrier protein + 6 CO2 + 7 H2O + Cis-hexadec-9-enoyl-[acyl-carrier protein] (n-C16:1) + 13 NADP+  (cytosol)
   Genes: WP_041848912.1 and WP_041848913.1 and WP_041849283.1 and WP_041849369.1 and WP_041849439.1

10. Fatty acid biosynthesis (n-C18:1)
   Acetoacetyl-ACP + 22 H+ + 7 Malonyl-[acyl-carrier protein] + 15 NADPH -> 7 Acyl carrier protein + 7 CO2 + 8 H2O + 15 NADP+ + Cis-octadec-11-enoyl-[acyl-carrier protein] (n-C18:1)  (cytosol)
   Genes: WP_041848912.1 and WP_041848913.1 and WP_041849283.1 and WP_041849369.1 and WP_041849371.1 and WP_041849439.1

11. 3-hydroxy-myristoyl-ACP synthesis
   Dodecanoyl-ACP (n-C12:0ACP) + 2 H+ + Malonyl-[acyl-carrier protein] + NADPH -> (R)-3-Hydroxytetradecanoyl-[acyl-carrier protein] + Acyl carrier protein + CO2 + NADP+  (cytosol)
   Genes: (WP_041848913.1 and WP_041849369.1) or (WP_041849369.1 and WP_041849371.1)

12. Beta-ketoacyl-ACP synthase (2), EC 2.3.1.180
   Acetyl-CoA + H+ + Malonyl-[acyl-carrier protein] -> Acetoacetyl-ACP + CO2 + CoA  (cytosol)
   Genes: WP_041849371.1 or WP_041849476.1

13. Malonyl-ACP decarboxylase, EC 4.1.1.87
   H+ + Malonyl-[acyl-carrier protein] -> Acetyl-ACP + CO2  (cytosol)
   Genes: WP_041848913.1 or WP_041849371.1 or WP_041849476.1

14. CDP-Diacylglycerol pyrophostatase (Ecoli)
   H2O + 0.02 CDPdiacylglycerol (E coli) -> CMP + 2 H+ + 0.02 Phosphatidate (E.coli)  (cytosol)

15. CDP-Diacylglycerol synthetase (Ecoli)
   CTP + H+ + 0.02 Phosphatidate (E.coli) <-> Diphosphate + 0.02 CDPdiacylglycerol (E coli)  (cytosol)
   Genes: WP_041849507.1

Genes: WP_041848982.1, WP_041849042.1, WP_041849572.1, WP_041849573.1, WP_041848913.1, WP_041849371.1, WP_041849476.1, WP_041849370.1, WP_041848912.1, WP_041849283.1, WP_041849369.1, WP_041849439.1, WP_041849507.1, WP_052472879.1, WP_041849368.1

Subsystem: Membrane Lipid Metabolism